Path2Models BMID000000142548: Peptidoglycan biosynthesis
Organism: Lactobacillus plantarum ZJ316
14 reactions and 12 genes.
The model assigns no subsystems; reactions are grouped by the KEGG pathway of their KEGG reaction, so a group may be only a fragment of its pathway. Arrows are two-way because the pipeline did not curate directions.

1. UDP-N-acetylmuramoyl-L-alanyl-D-glutamyl-meso-2,6-diaminoheptanedioate:D-alanyl-D-alanine ligase(ADP-forming), EC 6.3.2.10, 6.3.2.15
   H(+) + UDP-N-acetylmuramoyl-L-alanyl-D-glutamyl-6-carboxy-L-lysyl-D-alanyl-D-alanine + ADP + phosphate <-> UDP-N-acetylmuramoyl-L-alanyl-D-gamma-glutamyl-meso-2,6-diaminoheptanedioate(4-) + ATP + D-alanyl-D-alanine  (intracellular)
   Genes: zj316_0662
   KEGG R04617

2. D-alanine:D-alanine ligase (ADP-forming), EC 6.3.2.4
   H(+) + D-alanyl-D-alanine + ADP + phosphate <-> 2 D-alanine zwitterion + ATP  (intracellular)
   Genes: zj316_2319
   KEGG R01150

3. UDP-N-acetylmuramoyl-L-alanyl-D-glutamyl-L-lysine:alanyl-D-alanine ligase (ADP-forming), EC 6.3.2.10
   H(+) + ADP + UDP-N-acetyl-alpha-D-muramoyl-L-alanyl-gamma-D-glutamyl-L-lysyl-D-alanyl-D-alanine + phosphate <-> ATP + D-alanyl-D-alanine + UDP-N-acetylmuramoyl-L-alanyl-D-gamma-glutamyl-L-lysine(3-)  (intracellular)
   Genes: zj316_0662
   KEGG R04573

4. UDP-N-acetylmuramoyl-L-alanyl-D-glutamate:(L)-meso-2,6-diaminoheptanedioate gamma-ligase (ADP-forming), EC 6.3.2.13
   H(+) + UDP-N-acetylmuramoyl-L-alanyl-D-gamma-glutamyl-meso-2,6-diaminoheptanedioate(4-) + ADP + phosphate <-> ATP + meso-2,6-diaminopimelic acid dizwitterion + UDP-N-acetylmuramoyl-L-alanyl-D-glutamate(4-)  (intracellular)
   Genes: zj316_1032 or zj316_2349
   KEGG R02788

5. UDP-N-acetylmuramoyl-L-alanine:D-glutamate ligase(ADP-forming), EC 6.3.2.9
   H(+) + ADP + phosphate + UDP-N-acetylmuramoyl-L-alanyl-D-glutamate(4-) <-> UDP-N-acetylmuramoyl-L-alaninate(3-) + ATP + D-glutamate  (intracellular)
   Genes: zj316_2186
   KEGG R02783

6. UDP-N-acetylmuramate:L-alanine ligase (ADP-forming), EC 6.3.2.8
   H(+) + UDP-N-acetylmuramoyl-L-alaninate(3-) + ADP + phosphate <-> ATP + L-alanine zwitterion + UDP-N-acetyl-alpha-D-muramate  (intracellular)
   Genes: zj316_1504
   KEGG R03193

7. UDP-N-acetylmuramate:NADP+ oxidoreductase, EC 1.1.1.158
   H(+) + NADH(2-) + UDP-N-acetyl-3-O-(1-carboxylatovinyl)-alpha-D-glucosamine <-> UDP-N-acetyl-alpha-D-muramate + NAD(+)  (intracellular)
   Genes: zj316_0869
   KEGG R03191

8. UDP-N-acetylmuramate:NADP+ oxidoreductase, EC 1.1.1.158
   H(+) + UDP-N-acetyl-3-O-(1-carboxylatovinyl)-alpha-D-glucosamine + NADPH <-> NADP(+) + UDP-N-acetyl-alpha-D-muramate  (intracellular)
   Genes: zj316_0869
   KEGG R03192

9. undecaprenyl-diphosphate phosphohydrolase, EC 3.6.1.27
   H2O + Undecaprenyl diphosphate <-> H(+) + ditrans,octacis-undecaprenyl phosphate + phosphate  (intracellular)
   Genes: zj316_0045
   KEGG R05627

10. UDPMurAc(oyl-L-Ala-D-gamma-Glu-L-Lys-D-Ala-D-Ala):undecaprenyl-phosphate phospho-N-acetylmuramoyl-pentapeptide-transferase, EC 2.7.8.13
   undecaprenyldiphosphonato-N-acetylmuramoyl-L-alanyl-D-gamma-glutamyl-L-lysyl-D-alanyl-D-alanine + UMP(2-) <-> UDP-N-acetyl-alpha-D-muramoyl-L-alanyl-gamma-D-glutamyl-L-lysyl-D-alanyl-D-alanine + ditrans,octacis-undecaprenyl phosphate  (intracellular)
   Genes: zj316_2187
   KEGG R05629

11. UDP-N-acetylmuramoyl-L-alanyl-gamma-D-glutamyl-meso-2,6-diaminopimeloyl-D-alanyl-D-alanine:undecaprenyl-phosphate phospho-N-acetylmuramoyl-pentapeptide-transferase, EC 2.7.8.13
   UDP-N-acetylmuramoyl-L-alanyl-D-glutamyl-6-carboxy-L-lysyl-D-alanyl-D-alanine + ditrans,octacis-undecaprenyl phosphate <-> N-acetylmuramoyl-L-alanyl-D-glutamyl-meso-2,6-diaminopimelyl-D-alanyl-D-alanine-diphosphoundecaprenol + UMP(2-)  (intracellular)
   Genes: zj316_2187
   KEGG R05630

12. UDP-N-acetyl-D-glucosamine:undecaprenyl-diphospho-N-acetylmuramoyl-L-alanyl-gamma-D-glutamyl-meso-2,6-diaminopimeloyl-D-alanyl-D-alanine 4-beta-N-acetylglucosaminlytransferase, EC 2.4.1.227
   H(+) + N-acetylmuramoyl-L-alanyl-D-glutamyl-meso-2,6-diaminopimelyl-D-alanyl-D-alanine-diphosphoundecaprenyl-N-acetylglucosamine + UDP <-> N-acetylmuramoyl-L-alanyl-D-glutamyl-meso-2,6-diaminopimelyl-D-alanyl-D-alanine-diphosphoundecaprenol + UDP-N-acetyl-alpha-D-glucosamine(2-)  (intracellular)
   Genes: zj316_2185
   KEGG R05032, R06174

13. Phosphoenolpyruvate:UDP-N-acetyl-D-glucosamine 1-carboxyvinyl-transferase, EC 2.5.1.7
   UDP-N-acetyl-alpha-D-glucosamine(2-) + phosphoenolpyruvate <-> UDP-N-acetyl-3-O-(1-carboxylatovinyl)-alpha-D-glucosamine + phosphate  (intracellular)
   Genes: zj316_0654 or zj316_2332
   KEGG R00660

14. UDP-N-acetyl-D-glucosamine:N-acetyl-alpha-D-muramyl(oyl-L-Ala-gamma-D-Glu-L-Lys-D-Ala-D-Ala)-diphosphoundecaprenol 4-beta-N-acetylglucosaminlytransferase, EC 2.4.1.227
   H(+) + undecaprenyldiphosphonato-N-acetyl-(N-acetylglucosaminyl)muramoyl-L-alanyl-gamma-D-glutamyl-L-lysyl-D-alanyl-D-alanine + UDP <-> undecaprenyldiphosphonato-N-acetylmuramoyl-L-alanyl-D-gamma-glutamyl-L-lysyl-D-alanyl-D-alanine + UDP-N-acetyl-alpha-D-glucosamine(2-)  (intracellular)
   Genes: zj316_2185
   KEGG R05662, R06173

Genes: zj316_0662, zj316_1032, zj316_2349, zj316_1504, zj316_2186, zj316_2319, zj316_0654, zj316_2332, zj316_0869, zj316_0045, zj316_2185, zj316_2187